BiGGr 562_48225: Valine, leucine, and isoleucine metabolism
Organism: Escherichia coli (genome 562.48225)
16 reactions and 15 genes.
The model file names no subsystems; reactions are grouped by the subsystem or pathway that their identifiers have in BiGG, VMH, KEGG or MetaCyc, so a group may be only a fragment of its pathway.

reaction | equation | compartment | EC | gene rule | PMID
IPMD: 3-isopropylmalate dehydrogenase | (2R,3S)-3-isopropylmalate(2-) + NAD(1-) => (2S)-2-isopropyl-3-oxosuccinate(2-) + hydron + NADH(2-) | cytosol | 1.1.1.85 | AOFEPFPN_04137 | -
OMCDC: 2-Oxo-4-methyl-3-carboxypentanoate decarboxylation | (2S)-2-isopropyl-3-oxosuccinate(2-) + hydron => 4-methyl-2-oxopentanoate + CO2 | cytosol | 1.1.1.85 | none (spontaneous) | -
LEUTAi: leucine transaminase (irreversible) | 4-methyl-2-oxopentanoate + L-glutamate(1-) => 2-oxoglutarate(2-) + L-leucine zwitterion | cytosol | 2.6.1.42, 2.6.1.6, 2.6.1.67 | AOFEPFPN_05085 or AOFEPFPN_04767 | -
ILETA: isoleucine transaminase | 2-oxoglutarate(2-) + L-isoleucine zwitterion <=> (S)-3-methyl-2-oxovalerate + L-glutamate(1-) | cytosol | 2.6.1.42 | AOFEPFPN_05085 | -
VALTA: valine transaminase | 2-oxoglutarate(2-) + L-valine zwitterion <=> 3-methyl-2-oxobutanoate + L-glutamate(1-) | cytosol | 2.6.1.42, 2.6.1.6 | AOFEPFPN_05085 | -
IPPS: 2-isopropylmalate synthase | 3-methyl-2-oxobutanoate + acetyl-CoA(4-) + H2O => (2S)-2-isopropylmalate(2-) + coenzyme A(4-) + hydron | cytosol | 2.3.3.13 | AOFEPFPN_04136 | -
IPPMIb: 2-isopropylmalate hydratase | 2-isopropylmaleate(2-) + H2O <=> (2S)-2-isopropylmalate(2-) | cytosol | 4.2.1.33 | AOFEPFPN_04139 and AOFEPFPN_04138 | -
ACHBS: 2-aceto-2-hydroxybutanoate synthase | 2-oxobutanoate + hydron + pyruvate => (S)-2-acetyl-2-hydroxybutanoate + CO2 | cytosol | 2.2.1.6 | (AOFEPFPN_00028 and AOFEPFPN_00027) or (AOFEPFPN_04134 and AOFEPFPN_04133) | -
KARA2: ketol-acid reductoisomerase (2-Acetolactate) | (S)-2-acetyl-2-hydroxybutanoate + hydron + NADPH(4-) <=> (2R,3R)-2,3-dihydroxy-3-methylpentanoate + NADP(3-) | cytosol | 1.1.1.86 | AOFEPFPN_05081 | -
DHAD2: Dihydroxy-acid dehydratase (2,3-dihydroxy-3-methylpentanoate) | (2R,3R)-2,3-dihydroxy-3-methylpentanoate => (S)-3-methyl-2-oxovalerate + H2O | cytosol | 4.2.1.9 | AOFEPFPN_05084 | -
KARA1: ketol-acid reductoisomerase (2,3-dihydroxy-3-methylbutanoate) | (R)-2,3-dihydroxy-3-methylbutanoate + NADP(3-) <=> (2S)-2-hydroxy-2-methyl-3-oxobutanoate + hydron + NADPH(4-) | cytosol | 1.1.1.383, 1.1.1.86 | AOFEPFPN_05081 | -
ACLS: acetolactate synthase | hydron + 2 pyruvate => (2S)-2-hydroxy-2-methyl-3-oxobutanoate + CO2 | cytosol | 2.2.1.6 | (AOFEPFPN_04134 and AOFEPFPN_04133) or (AOFEPFPN_00028 and AOFEPFPN_00027) | -
VPAMTr: Valine-pyruvate aminotransferase | 3-methyl-2-oxobutanoate + L-alanine <=> pyruvate + L-valine zwitterion | cytosol | 2.6.1.66 | AOFEPFPN_00138 | -
DHAD1: dihydroxy-acid dehydratase (2,3-dihydroxy-3-methylbutanoate) | (R)-2,3-dihydroxy-3-methylbutanoate => 3-methyl-2-oxobutanoate + H2O | cytosol | 4.2.1.9 | AOFEPFPN_05084 | -
IPPMIa: 3-isopropylmalate dehydratase | (2R,3S)-3-isopropylmalate(2-) <=> 2-isopropylmaleate(2-) + H2O | cytosol | 4.2.1.33 | AOFEPFPN_04139 and AOFEPFPN_04138 | -
THRD_L: L-threonine deaminase | L-threonine zwitterion => 2-oxobutanoate + ammonium | cytosol | 4.3.1.19 | AOFEPFPN_05083 or AOFEPFPN_00593 | -